blankName (saracardoso/Metabolic_Models): Miscellaneous
Organism: Homo sapiens
53 reactions and 68 genes.

reaction | equation | compartment | EC | gene rule | PMID
MAR05407 | CO2 + H2O → carbonate | extracellular | 4.2.1.1 | CA12 or CA2 or CA9 or CA14 or CA6 or CA1 or NAE1 or CA3 or CA4 or CA7 or CA5B or CA5A or CA8 or CA13 | 10938543, 11493685, 12713833, 12747791, 14640555, 17259996, 17504134, 17826101, 7011879, 7672338 Closed in the default model.
MAR05409 | carbonate → H+ + HCO3- | extracellular | - | - | - Closed in the default model.
MAR03955 | CO2 + H2O → H+ + HCO3- | cytosol | 4.2.1.1 | CA12 or CA2 or CA9 or CA14 or CA6 or CA1 or NAE1 or CA3 or CA4 or CA7 or CA5B or CA5A or CA8 or CA13 | - Closed in the default model.
MAR08749 | H+ + HCO3- → carbonate | cytosol | - | - | - Closed in the default model.
MAR03984 | 2 H2O2 → 2 H2O + O2 | peroxisome | 1.11.1.6 | CAT or ABTB2 | 12054464, 1657986
MAR04201 | H2O2 + methanol → formaldehyde + 2 H2O | cytosol | 1.11.1.6, 1.11.1.7 | PRDX6 or EPX or CAT or PXDN or PXDNL or LPO | 12054464 Closed in the default model.
MAR04202 | methanol + NAD+ → formaldehyde + H+ + NADH | cytosol | 1.1.1.244 | ADHFE1 or ADH6 or PTGR3 or ADH1A or ADH7 or ADH1B or ADH5 or ADH4 or ADH1C | - Closed in the default model.
MAR05127 | NH4+ ⇌ H+ + NH3 | cytosol | - | - | -
MAR05128 | NH4+ → H+ + NH3 | extracellular | - | - | - Closed in the default model.
MAR05363 | H2O + triphosphate → H+ + Pi + PPi | cytosol | 3.6.1.25 | - | 11278456
MAR05406 | CO2 + H2O → carbonate | cytosol | 4.2.1.1 | CA12 or CA2 or CA9 or CA14 or CA6 or CA1 or NAE1 or CA3 or CA4 or CA7 or CA5B or CA5A or CA8 or CA13 | 10938543, 11493685, 12713833, 12747791, 14640555, 17259996, 17504134, 17826101, 7011879, 7672338 Closed in the default model.
MAR07794 | H2O + PPi → H+ + 2 Pi | nucleus | - | LHPP or PPA2 or PRUNE1 or PPA1 | -
MAR08617 | H2O + triphosphate → H+ + Pi + PPi | mitochondria | - | - | -
MAR08750 | H+ + HCO3- → carbonate | mitochondria | - | - | - Closed in the default model.
MAR08751 | CO2 + H2O → carbonate | mitochondria | 4.2.1.1 | CA5B or CA5A | - Closed in the default model.
MAR08752 | H2O2 + methanol → formaldehyde + 2 H2O | lysosome | 1.11.1.7, 1.11.1.8, 1.11.2.2 | MPO or TPO or PRDX6 or EPX or LPO | - Closed in the default model.
MAR01801: Thioredoxin (Ubiquinone 10) Reductase (NADPH) | H+ + NADPH + ubiquinone → NADP+ + ubiquinol | cytosol | 1.8.1.9 | TXNRD1 | 12435734, 8577704, 8999974
MAR01808: Thioredoxin (Ubiquinone 10) Reductase (NADH) | H+ + NADH + ubiquinone → NAD+ + ubiquinol | cytosol | 1.8.1.9 | TXNRD1 | 12435734, 8577704, 8999974
MAR02126: Steroyl Coenzyme A, Hydrogen-Donor:Oxygen Oxidoreductase Polyunsaturated Fatty Acid Biosynthesis | 2 ferrocytochrome B5 + 2 H+ + O2 + palmitoyl-CoA → 2 ferricytochrome B5 + 2 H2O + palmitoleoyl-CoA | cytosol | 1.14.19.1 | SCD or SCD5 | 15907797, 17530838, 18286258 Closed in the default model.
MAR02128: Steroyl Coenzyme A, Hydrogen-Donor:Oxygen Oxidoreductase Polyunsaturated Fatty Acid Biosynthesis | 2 ferrocytochrome B5 + 2 H+ + O2 + stearoyl-CoA → 2 ferricytochrome B5 + 2 H2O + oleoyl-CoA | cytosol | 1.14.19.1 | SCD or SCD5 | 15907797, 17530838, 18286258 Closed in the default model.
MAR02186: 2-Amino-4-Hydroxy-6- (Erythro-1, 2, 3-Trihydroxypropyl) Dihydropteridine Triphosphate Phosphohydrolase (Alkaline Optimum) | 3 H2O + 6-[(1S,2R)-1,2-dihydroxy-3-triphosphooxypropyl]-7,8-dihydropterin → dihydroneopterin + 2 H+ + 3 Pi | extracellular | 3.1.3.1 | ALPL | 1730777 Closed in the default model.
MAR02188: 3, 4-Dihydroxymandelaldehyde:NAD+ Oxidoreductase Tyrosine Metabolism | H2O + NAD+ + 3,4-dihydroxymandelaldehyde → 2 H+ + NADH + 3,4-dihydroxymandelate | mitochondria | 1.2.1.5 | ALDH3B1 or ALDH3A1 or ALDH3B2 or ALDH1A3 | 10424772, 11958479, 3466164 Closed in the default model.
MAR02189: 3, 4-Dihydroxymandelaldehyde:NADP+ Oxidoreductase Tyrosine Metabolism | H2O + NADP+ + 3,4-dihydroxymandelaldehyde → 2 H+ + NADPH + 3,4-dihydroxymandelate | mitochondria | 1.2.1.5 | ALDH3B1 or ALDH3A1 or ALDH3B2 or ALDH1A3 | 11790142, 12604221 Closed in the default model.
MAR02192: 3-Methoxy-4-Hydroxyphenylacetaldehyde:NAD+ Oxidoreductase Tyrosine Metabolism | H2O + NAD+ + 3-methoxy-4-hydroxyphenylacetaldehyde → 2 H+ + NADH + homovanillate | mitochondria | 1.2.1.5 | ALDH3B1 or ALDH3A1 or ALDH3B2 or ALDH1A3 | 17379813, 18621017 Closed in the default model.
MAR02195: 3-Methoxy-4-Hydroxyphenylacetaldehyde:NADP+ Oxidoreductase Tyrosine Metabolism | H2O + NADP+ + 3-methoxy-4-hydroxyphenylacetaldehyde → 2 H+ + NADPH + homovanillate | mitochondria | 1.2.1.5 | ALDH3B1 or ALDH3A1 or ALDH3B2 or ALDH1A3 | 1898068 Closed in the default model.
MAR02196: 3-Methoxy-4-Hydroxyphenylglycolaldehyde:NAD+ Oxidoreductase Tyrosine Metabolism | H2O + NAD+ + 3-methoxy-4-hydroxyphenylglycolaldehyde → 2 H+ + NADH + vanillylmandelate | mitochondria | 1.2.1.5 | ALDH3B1 or ALDH3A1 or ALDH3B2 or ALDH1A3 | 17379813, 18621017 Closed in the default model.
MAR02197: 3-Methoxy-4-Hydroxyphenylglycolaldehyde:NADP+ Oxidoreductase Tyrosine Metabolism | H2O + NADP+ + 3-methoxy-4-hydroxyphenylglycolaldehyde → 2 H+ + NADPH + vanillylmandelate | mitochondria | 1.2.1.5 | ALDH3B1 or ALDH3A1 or ALDH3B2 or ALDH1A3 | 17379813, 18621017 Closed in the default model.
MAR02198: Uroporphyrinogen I Carboxy-Lyase | 4 H+ + uroporphyrinogen I ⇌ 4 CO2 + coproporphyrinogen I | extracellular | 4.1.1.37 | UROD | 17360334
MAR02306: Sterol O-Acyltransferase | cholesterol + (2E)-hexadecenoyl-CoA → cholesterol-ester-palmn + CoA | endoplasmic reticulum | 2.3.1.26 | SOAT1 or SOAT2 | 2760547, 7822296, 9242919 Closed in the default model.
MAR02308: Glycerol-3-Phosphate 1-O-Acyltransferase | sn-glycerol-3-phosphate + (2E)-hexadecenoyl-CoA → 1-acylglycerol-3P-palmn + CoA | cytosol | 2.3.1.15 | GPAT3 or GPAT4 | 12573444, 17170135, 17389595 Closed in the default model.
MAR02341: D-Galactosyl-N-Acetyl-D-Galactosaminyl- (N-Acetylneuraminyl)-D- Galactosyl-D-Glucosylceramide Galactohydrolase | H2O + GM1 → galactose + GM2 | extracellular | 3.2.1.23 | GLB1 | 12133002, 4475632, 5810070
MAR02366: Acyl-CoA Oxidase | butyryl-CoA + ubiquinone → crotonyl-CoA + ubiquinol | mitochondria | 1.3.3.6 | ACOX3 or ACOX1 | 17603022, 1774065, 3597357, 6240978, 7876265 Closed in the default model.
MAR02375: Long-Chain-Acyl Coenzyme A Dehydrogenase | gamma-linolenoyl-CoA + 4 H+ + 2 malonyl-CoA + 2 NADPH + 2 O2 → 4 CO2 + 2 CoA + dihomo-gamma-linolenoyl-CoA + 2 H2O + 2 NADP+ | endoplasmic reticulum | 2.3.1.86 | - | - Closed in the default model.
MAR02529: Dihydrolipoyl Dehydrogenase | H+ + H2O2 + thiocyanate → H2O + hypothiocyanite | extracellular | 1.8.1.4 | LPO | 11013238, 9665099 Closed in the default model.
MAR02639: RE0936E | H2O + beta-casomorphin → isoleucine + beta-casomorphin (1-6) | extracellular | - | ACE2 | 10969042, 11815627 Closed in the default model.
MAR02641: RE0937E | H2O + neocasomorphin → isoleucine + neocasomorphin (1-5) | extracellular | 3.1.6.2 | ACE2 | 10969042, 11815627 Closed in the default model.
MAR02643: RE0938E | H2O + apelin-13 → phenylalanine + apelin-(1-12) | extracellular | - | ACE2 | 10969042, 11384769, 11815627 Closed in the default model.
MAR02647: Peroxidase | 3 H2O2 + 2 Cyanosulfurous Acid Anion → 6 H+ + 2 H2O + 2 sulfite + 2 Cyanate | extracellular | 1.11.1.7 | LPO | 11013238
MAR02958: 2',3'-Cyclic-Nucleotide 3'-Phosphodiesterase | H2O + 2,3-cyclic-UMP ⇌ H+ + 3-UMP | extracellular | 3.1.4.37 | CNP | 12225906
MAR03042: Chymase | 2 H2O + kinetensin → leucine + phenylalanine + kinetensin 1-7 | extracellular | 3.4.21.39 | CMA1 | 1800960 Closed in the default model.
MAR03043: Carboxypeptidase A | H2O + kinetensin → leucine + kinetensin 1-8 | extracellular | 3.4.17.1 | CPA1 or CPA2 or CPA5 or CPA6 | 1800960 Closed in the default model.
MAR03045: Carboxypeptidase A | H2O + neuromedin N → leucine + neuromedin N(1-4) | extracellular | 3.4.17.1 | CPA1 or CPA2 or CPA5 or CPA6 | 1309362 Closed in the default model.
MAR03127: Peptidyl-Dipeptidase A | H2O + N-acetyl-seryl-aspartyl-lysyl-proline → N-acetyl-seryl-aspartate + lysyl-proline | extracellular | 3.4.15.1 | ACE2 or ACE | 11244003 Closed in the default model.
MAR03140: Peroxidase | chloride + H+ + H2O2 → H2O + hypochlorite | extracellular | 1.11.1.7 | LPO | 10753880 Closed in the default model.
MAR03147: Peroxidase | H+ + nitrite + hypochlorite ⇌ H2O + nitryl-chloride | extracellular | 1.11.1.7 | LPO | 9450756
MAR03162: Beta-Glucuronidase | H2O + gamma-CEHC-glucuronide ⇌ H+ + glucuronate + gamma-carboxyethyl-hydroxychroman | extracellular | 3.2.1.31 | KL | 10191290
MAR03826: Beta-Glucuronidase | H2O + alpha-CEHC-glucuronide → H+ + glucuronate + 3-carboxy-alpha-chromanol | extracellular | 3.2.1.31 | KL | 10191290, 10690708, 11087858, 11818531 Closed in the default model.
MAR10460: P-Cresol Sulfate Formation from P-Cresol | PAPS + P-Cresol → PAP + P-Cresol Sulfate | cytosol | - | SULT1A1 | 19667173, 22306194 Closed in the default model.
MAR11430: Oxaloacetate Decarboxylase | H+ + OAA → CO2 + pyruvate | cytosol | - | - | - Closed in the default model.
MAR12126: Transport of De-Fuc Form of Pa6, Lysosomal | de-Fuc form of PA6 (wo peptide linkage) [cytosol] → de-Fuc form of PA6 (wo peptide linkage) [lysosome] | several | - | - | - Closed in the default model.
MAR02352: 2-Deoxyuridine 5-Diphosphate:Oxidized-Thioredoxin 2-Oxidoreductase | dADP + H2O + oxidized thioredoxin → ADP + thioredoxin | mitochondria | 1.17.4.1 | (RRM2B and TXN2 and RRM1 and RRM2) or (RRM2B and TXN and RRM1 and RRM2) | 5553404, 5671058
MAR02358: NADPH:Oxidized-Thioredoxin Oxidoreductase | NADP+ + thioredoxin → H+ + NADPH + oxidized thioredoxin | mitochondria | 1.8.1.9 | TXNRD2 or TXNRD1 | 5553404, 5671058
MAR02357: 2-Deoxyuridine 5-Diphosphate:Oxidized-Thioredoxin 2-Oxidoreductase | dGDP + H2O + oxidized thioredoxin → GDP + thioredoxin | mitochondria | 1.17.4.1 | (RRM2B and TXN2 and RRM1 and RRM2) or (RRM2B and TXN and RRM1 and RRM2) | 5553404, 5671058